One subsystem of Homo sapiens (cnapy-org/metabolic-pathway-maps), a genome-scale metabolic model of Homo sapiens: 19 reactions and 14 genes.

- Cytosine + H2O + H+ → Ammonium + Uracil in the cytosol. Cytosine deaminase (EC 3.5.4.1), no gene assigned.
- 5,6-dihydrouracil + NADP+ ⇌ H+ + NADPH + Uracil in the cytosol. Dihydrouracil dehydrogenase (NADP) (EC 1.3.1.2), encoded by DPYD.
- Phosphate + Uridine ⇌ Alpha-D-Ribose 1-phosphate + Uracil in the cytosol. Pyrimidine-nucleoside phosphorylase (uracil) (EC 2.4.2.2, 2.4.2.3), encoded by UPP2 or UPP1 or UPP1.
- 3aib D c + Pyruvate ⇌ 2-Methyl-3-oxopropanoate + L-Alanine in the mitochondria. D-3-Amino-isobutanoate:pyruvate aminotransferase, mitochondrial (EC 2.6.1.40), no gene assigned.
- DCMP + H2O + H+ ⇌ DUMP + Ammonium in the cytosol. DCMP deaminase (EC 3.5.4.12), encoded by DCTD.
- DUMP + H2O → Deoxyuridine + Phosphate in the cytosol. 5'-nucleotidase (dUMP) (EC 3.1.3.5, 3.1.3.89), encoded by NT5C.
- 5,6-dihydrouracil + H2O → N-Carbamoyl-beta-alanine + H+ in the cytosol. Dihydropyrimidinase (5,6-dihydrouracil) (EC 3.5.2.2), encoded by DPYSL3 or DPYS or DPYSL2.
- N-Carbamoyl-beta-alanine + H2O + 2 H+ → Beta-Alanine + CO2 + Ammonium in the cytosol. B-ureidopropionase (EC 3.5.1.6), encoded by UPB1.
- 56dthm c + H2O → 3uib c + H+ in the cytosol. Dihydropyrimidinase (dihydrothymine) (EC 3.5.2.2), no gene assigned.
- 3uib c + H2O + 2 H+ → 3aib D c + CO2 + Ammonium in the cytosol. Beta-ureidopropionase (D-3-amino-isobutanoate forming), encoded by UPB1.
- 56dthm c + NADP+ ⇌ H+ + NADPH + Thymine in the cytosol. Dihydrothymin dehydrogenase (NADP) (EC 1.3.1.2), encoded by DPYD.
- Phosphate + Thymidine ⇌ 2-Deoxy-D-ribose 1-phosphate + Thymine in the cytosol. Thymidine phosphorylase (EC 2.4.2.2, 2.4.2.4), encoded by TYMP.
- 2-Deoxy-D-ribose 1-phosphate + H2O → Deoxyribose + Phosphate in the cytosol. 2-deoxy-D-ribose 1-phosphate phosphorylase, no gene assigned.
- H2O + UMP → Phosphate + Uridine in the cytosol. 5'-nucleotidase (UMP) (EC 3.1.3.5), encoded by NT5C3A.
- DCMP + H2O → Deoxycytidine + Phosphate in the cytosol. 5'-nucleotidase (dCMP) (EC 3.1.3.5, 3.1.3.89), encoded by NT5C or NT5C1B or NT5C1B.
- Deoxycytidine + H2O + H+ → Deoxyuridine + Ammonium in the cytosol. Deoxycytidine deaminase (EC 3.5.4.5), encoded by CDA or AICDA.
- CMP + H2O → Cytidine + Phosphate in the cytosol. 5'-nucleotidase (CMP) (EC 3.1.3.5, 3.1.3.91), encoded by NT5C3A.
- Cytidine + H2O + H+ → Ammonium + Uridine in the cytosol. Cytidine deaminase (EC 3.5.4.5), encoded by CDA or AICDA.
- DTMP + H2O → Phosphate + Thymidine in the cytosol. 5'-nucleotidase (dTMP) (EC 3.1.3.35, 3.1.3.5, 3.1.3.89), encoded by NT5C.

Genes: UPB1, CDA, AICDA, DCTD, DPYSL3, DPYS, DPYSL2, DPYD, NT5C, NT5C3A, NT5C1B, UPP2, UPP1, TYMP

Subsystem: Pyrimidine Catabolism